blankName (saracardoso/Metabolic_Models): Fatty acid oxidation (part 2 of 3)
Organism: Homo sapiens
455 reactions and 65 genes.

reaction | equation | compartment | EC | gene rule | PMID
Fatty Acid Beta Oxidation (C14->C14Oh), Mitochondrial | FAD + H2O + myristoyl-CoA => (S)-3-hydroxytetradecanoyl-CoA + FADH2 | mitochondria | - | ACADVL and HADHA | 11427448
Transport of (S)-3-Hydroxytetradecanoyl Coenzyme A from Mitochondria into the Cytosol | (S)-3-hydroxytetradecanoyl-CoA [mitochondria] <=> (S)-3-hydroxytetradecanoyl-CoA [cytosol] | several | - | DBI | 20511713, 11859412, 16908521, 8001684
Fatty Acid Beta Oxidation (C16->C16Oh), Mitochondrial | FAD + H2O + palmitoyl-CoA => FADH2 + 3-Hydroxyhexadecanoyl Coenzyme A | mitochondria | - | ACADVL and HADHA | 9510849, 10657369
Transport of 3-Hydroxyhexadecanoylcoa from Mitochondria into the Cytosol | 3-Hydroxyhexadecanoyl Coenzyme A [mitochondria] <=> 3-Hydroxyhexadecanoyl Coenzyme A [cytosol] | several | - | DBI | 20511713, 11859412, 16908521, 8001684
Fatty Acid Beta Oxidation (C18->C18Oh), Mitochondrial | FAD + H2O + stearoyl-CoA => FADH2 + (S)-3-Hydroxyoctadecanoyl Coenzyme A | mitochondria | - | ACADVL and HADHA | 11751554
Transport of (S)-3-Hydroxyoctadecanoyl Coenzyme A from Mitochondria into the Cytosol | (S)-3-Hydroxyoctadecanoyl Coenzyme A [mitochondria] <=> (S)-3-Hydroxyoctadecanoyl Coenzyme A [cytosol] | several | - | DBI | 20511713, 11859412, 16908521, 8001684
Beta Oxidation of Fatty Acid | CoA + dihomo-gamma-linolenoyl-CoA + FAD + H2O + NAD+ => acetyl-CoA + FADH2 + gamma-linolenoyl-CoA + H+ + NADH | mitochondria | 4.2.1.74 | ACADM or ACADS | -
Beta Oxidation of Fatty Acid | 5 CoA + gamma-linolenoyl-CoA + 5 H2O + 5 NAD+ + 2 O2 => 5 acetyl-CoA + 5 H+ + 2 H2O2 + 5 NADH + octanoyl-CoA | mitochondria | 4.2.1.74 | ACADM or ACADS | -
Fatty Acid Beta Oxidation (C18:3->C16:3), Mitochondrial | CoA + FAD + gamma-linolenoyl-CoA + H2O + NAD+ => acetyl-CoA + FADH2 + H+ + NADH + 4,7,10-Hexadecatrienoyl Coenzyme A | mitochondria | - | ACADVL and HADHA and HADHB | 20195903, 20490924, 17143551
Fatty Acid Beta Oxidation (C16:3->C16:4), Mitochondrial | FAD + 4,7,10-Hexadecatrienoyl Coenzyme A => FADH2 + 2,4,7,10-Hexadecatetraenoyl Coenzyme A | mitochondria | - | ACADVL | 17374501
Fatty Acid Beta Oxidation (C16:4->C16:3), Mitochondrial | H+ + NADPH + 2,4,7,10-Hexadecatetraenoyl Coenzyme A => NADP+ + 3,7,10-Hexadecatrienoyl Coenzyme A | mitochondria | - | DECR1 | 7818482
Isomerization (C16:3), Mitochondrial | 3,7,10-Hexadecatrienoyl Coenzyme A => 2,7,10-Hexadecatrienoyl Coenzyme A | mitochondria | - | ECI1 | 15351645
Fatty Acid Beta Oxidation (C16:3->C14:2), Mitochondrial | CoA + H2O + NAD+ + 2,7,10-Hexadecatrienoyl Coenzyme A => acetyl-CoA + H+ + NADH + 5,8-Tetradecadienoyl Coenzyme A | mitochondria | - | HADHA and HADHB | 20195903, 20490924, 17143551
Fatty Acid Beta Oxidation (C14:2->C12:2), Mitochondrial | CoA + FAD + H2O + NAD+ + 5,8-Tetradecadienoyl Coenzyme A => acetyl-CoA + FADH2 + H+ + NADH + 3,6-Dodecadienoyl Coenzyme A | mitochondria | - | ACADVL and HADHA and HADHB | 20195903, 20490924, 17143551
Isomerization (C12:2), Mitochondrial | 3,6-Dodecadienoyl Coenzyme A => 2,6-Dodecadienoyl Coenzyme A | mitochondria | - | ECI1 | 15351645
Fatty Acid Beta Oxidation (C12:2->C10:1), Mitochondrial | CoA + H2O + NAD+ + 2,6-Dodecadienoyl Coenzyme A => 4-cis-decenoyl-CoA + acetyl-CoA + H+ + NADH | mitochondria | - | ECHS1 and HADH and ACAA2 | 20195903, 20490924, 17143551
Acyl Coenzyme A Oxidase | 4-cis-decenoyl-CoA + O2 => 2-trans-4-cis-decadienoyl-CoA + H2O2 | mitochondria | 1.3.3.6 | ACOX1 | 11356164, 7775433
Reduction (C10:2->C10:1), Mitochondrial | 2-trans-4-cis-decadienoyl-CoA + H+ + NADPH => NADP+ + trans-3-decenoyl-CoA | mitochondria | - | DECR1 | 7818482
Beta Oxidation Fatty Acid | (8Z,11Z,14Z,17Z)-eicosatetraenoyl-CoA + CoA + FAD + H2O + NAD+ => (6Z,9Z,12Z,15Z)-octadecatetraenoyl-CoA + acetyl-CoA + FADH2 + H+ + NADH | mitochondria | 4.2.1.74 | ACADM or ACADS | -
Beta Oxidation of Fatty Acid | (6Z,9Z,12Z,15Z)-octadecatetraenoyl-CoA + 5 CoA + FAD + 5 H2O + 5 NAD+ => 5 acetyl-CoA + FADH2 + 5 H+ + 5 NADH + octanoyl-CoA | mitochondria | 4.2.1.74 | ACADM or ACADS | -
Fatty Acid Beta Oxidation (C18:4->C16:4), Mitochondrial | (6Z,9Z,12Z,15Z)-octadecatetraenoyl-CoA + CoA + FAD + H2O + NAD+ => acetyl-CoA + FADH2 + H+ + NADH + 4,7,10,13-Hexadecatetraenoyl Coenzyme A | mitochondria | - | ACADVL and HADHA and HADHB | 20195903, 20490924, 17143551
Fatty Acid Beta Oxidation (C16:4->C16:5), Mitochondrial | FAD + 4,7,10,13-Hexadecatetraenoyl Coenzyme A => FADH2 + 2,4,7,10,13-Hexadecapentaenoyl Coenzyme A | mitochondria | - | ACADVL | 17374501
Fatty Acid Beta Oxidation (C16:5->C16:4), Mitochondrial | H+ + NADPH + 2,4,7,10,13-Hexadecapentaenoyl Coenzyme A => NADP+ + 3,7,10,13-Hexadecatetraenoyl Coenzyme A | mitochondria | - | DECR1 | 7818482
Isomerization (C16:4), Mitochondrial | 3,7,10,13-Hexadecatetraenoyl Coenzyme A => 2,7,10,13-Hexadecatetraenoyl Coenzyme A | mitochondria | - | ECI1 | 15351645
Fatty Acid Beta Oxidation (C16:4->C14:3), Mitochondrial | CoA + H2O + NAD+ + 2,7,10,13-Hexadecatetraenoyl Coenzyme A => acetyl-CoA + H+ + NADH + 5,8,11-Tetradecatrienoyl Coenzyme A | mitochondria | - | HADHA and HADHB | 20195903, 20490924, 17143551
Beta Oxidation of Long Chain Fatty Acid | (7Z,10Z,13Z,16Z)-docosatetraenoyl-CoA + CoA + FAD + H2O + NAD+ => acetyl-CoA + arachidonyl-CoA + FADH2 + H+ + NADH | mitochondria | 4.2.1.74 | ACADM or ACADS | -
Beta Oxidation of Long Chain Fatty Acid | arachidonyl-CoA + 9 CoA + 5 FAD + 9 H2O + 9 NAD+ => 10 acetyl-CoA + 5 FADH2 + 9 H+ + 9 NADH | mitochondria | 1.3.99.3 | ACADM or ACADS | 2565344, 3035565
Beta Oxidation of Long Chain Fatty Acid | (4Z,7Z,10Z,13Z,16Z)-docosapentaenoyl-CoA + CoA + H2O + NAD+ + O2 => (5Z,8Z,11Z,14Z,17Z)-eicosapentaenoyl-CoA + acetyl-CoA + H+ + H2O2 + NADH | mitochondria | 4.2.1.74 | ACADM or ACADS | -
Beta Oxidation of Fatty Acid | (5Z,8Z,11Z,14Z,17Z)-eicosapentaenoyl-CoA + CoA + H2O + NAD+ => (6Z,9Z,12Z,15Z)-octadecatetraenoyl-CoA + acetyl-CoA + H+ + NADH | mitochondria | 4.2.1.74 | ACADM or ACADS | -
Beta Oxidation of Long Chain Fatty Acid | (4Z,7Z,10Z,13Z,16Z,19Z)-docosahexaenoyl-CoA + CoA + H2O + NAD+ => (5Z,8Z,11Z,14Z,17Z)-eicosapentaenoyl-CoA + acetyl-CoA + H+ + NADH | mitochondria | 4.2.1.74 | ACADM or ACADS | 2565344, 3035565
Beta Oxidation of Long Chain Fatty Acid | (15Z)-tetracosenoyl-CoA + 3 CoA + 3 H2O + 3 NAD+ + 3 O2 => 3 acetyl-CoA + 3 H+ + 3 H2O2 + 3 NADH + oleoyl-CoA | peroxisome | 4.2.1.74 | (ACAA1 and HSD17B4 and ACOX1) or (ACAA1 and EHHADH and ACOX1) | -
Acetyl Coenzyme A C-Acyltransferase | 3-oxo-all-cis-6,9,12,15,18-tetracosapentaenoyl-CoA + CoA + 2 H+ <=> acetyl-CoA + (7Z,10Z,13Z,16Z)-docosatetraenoyl-CoA | peroxisome | 2.3.1.16 | ACAA1 | 11734209
Beta Oxidation of Long Chain Fatty Acid | CoA + H2O + NAD+ + O2 + (7Z,10Z,13Z,16Z)-docosatetraenoyl-CoA => acetyl-CoA + arachidonyl-CoA + H+ + H2O2 + NADH | peroxisome | 4.2.1.74 | (ACAA1 and HSD17B4 and ACOX1) or (ACAA1 and EHHADH and ACOX1) | -
Palmitoyl Coenzyme A:L-Carnitine O-Palmitoyltransferase | arachidonyl-CoA + L-carnitine => CoA + arachidonyl-carnitine | peroxisome | 2.3.1.21 | CPT1A and CPT2 | 1735445, 1988962, 2355017, 6361812, 7892212
Beta Oxidation of Long Chain Fatty Acid | (9Z,12Z,15Z,18Z)-tetracosatetraenoyl-CoA + CoA + H2O + NAD+ + O2 => acetyl-CoA + H+ + H2O2 + NADH + (7Z,10Z,13Z,16Z)-docosatetraenoyl-CoA | peroxisome | 4.2.1.74 | (ACAA1 and HSD17B4 and ACOX1) or (ACAA1 and EHHADH and ACOX1) | -
Beta Oxidation of Long Chain Fatty Acid | (9Z,12Z,15Z,18Z,21Z)-tetracosapentaenoyl-CoA + CoA + H2O + NAD+ + O2 => acetyl-CoA + H+ + H2O2 + NADH + (7Z,10Z,13Z,16Z,19Z)-docosapentaenoyl-CoA | peroxisome | 4.2.1.74 | (ACAA1 and HSD17B4 and ACOX1) or (ACAA1 and EHHADH and ACOX1) | -
Beta Oxidation of Long Chain Fatty Acid | (6Z,9Z,12Z,15Z,18Z)-tetracosapentaenoyl-CoA + CoA + H2O + NAD+ + O2 => (4Z,7Z,10Z,13Z,16Z)-docosapentaenoyl-CoA + acetyl-CoA + H+ + H2O2 + NADH | peroxisome | 4.2.1.74 | (ACAA1 and HSD17B4 and ACOX1) or (ACAA1 and EHHADH and ACOX1) | -
Beta Oxidation of Long Chain Fatty Acid | (4Z,7Z,10Z,13Z,16Z)-docosapentaenoyl-CoA + CoA + H2O + NAD+ + O2 => acetyl-CoA + H+ + H2O2 + NADH + (5Z,8Z,11Z,14Z,17Z)-eicosapentaenoyl-CoA | peroxisome | 4.2.1.74 | (ACAA1 and HSD17B4 and ACOX1) or (ACAA1 and EHHADH and ACOX1) | -
Beta Oxidation of Long Chain Fatty Acid | CoA + H2O + NAD+ + (5Z,8Z,11Z,14Z,17Z)-eicosapentaenoyl-CoA => acetyl-CoA + H+ + NADH + (6Z,9Z,12Z,15Z)-octadecatetraenoyl-CoA | peroxisome | 4.2.1.74 | (ACAA1 and EHHADH and ACOX1) or (ACAA1 and HSD17B4 and ACOX1) | -
Beta Oxidation of Long Chain Fatty Acid | 5 CoA + 5 H2O + 5 NAD+ + O2 + (6Z,9Z,12Z,15Z)-octadecatetraenoyl-CoA => 5 acetyl-CoA + 5 H+ + H2O2 + 5 NADH + octanoyl-CoA | peroxisome | 4.2.1.74 | (ACAA1 and HSD17B4 and ACOX1) or (ACAA1 and EHHADH and ACOX1) | -
Fatty Acid Beta Oxidation (C8->C6), Peroxisomal | CoA + H2O + NAD+ + O2 + octanoyl-CoA => acetyl-CoA + H+ + H2O2 + hexanoyl-CoA + NADH | peroxisome | - | ACAA1 and EHHADH and HSD17B4 and ACOX1 | 11411544
Fatty Acid Beta Oxidation (C6->C4), Peroxisomal | CoA + H2O + hexanoyl-CoA + NAD+ + O2 => acetyl-CoA + butyryl-CoA + H+ + H2O2 + NADH | peroxisome | - | ACAA1 and EHHADH and HSD17B4 and ACOX1 | 11356164
Acylcoa Hydrolase, Peroxisome | H2O + hexanoyl-CoA => CoA + H+ + Hexanoate (N-C6:0) | peroxisome | - | - | - Closed in the default model.
Fatty Acid Beta Oxidation (C18:4->C16:4), Peroxisomal | CoA + H2O + NAD+ + O2 + (6Z,9Z,12Z,15Z)-octadecatetraenoyl-CoA => acetyl-CoA + H+ + H2O2 + NADH + 4,7,10,13-Hexadecatetraenoyl Coenzyme A | peroxisome | - | ACAA1 and EHHADH and HSD17B4 and ACOX1 | 20558530
Fatty Acid Beta Oxidation (C16:4->C16:5), Peroxisomal | O2 + 4,7,10,13-Hexadecatetraenoyl Coenzyme A => H2O2 + 2,4,7,10,13-Hexadecapentaenoyl Coenzyme A | peroxisome | - | ACOX1 | 18536048, 17458872
Fatty Acid Beta Oxidation (C16:5->C16:4), Peroxisomal | H+ + NADPH + 2,4,7,10,13-Hexadecapentaenoyl Coenzyme A => NADP+ + 3,7,10,13-Hexadecatetraenoyl Coenzyme A | peroxisome | - | DECR2 | 11514237
Isomerization (C16:4), Peroxisomal | 3,7,10,13-Hexadecatetraenoyl Coenzyme A => 2,7,10,13-Hexadecatetraenoyl Coenzyme A | peroxisome | - | EHHADH or ECI2 | 1495956, 2303409, 10419495, 3582650
Fatty Acid Beta Oxidation (C16:4->C14:3), Peroxisomal | CoA + H2O + NAD+ + 2,7,10,13-Hexadecatetraenoyl Coenzyme A => acetyl-CoA + H+ + NADH + 5,8,11-Tetradecatrienoyl Coenzyme A | peroxisome | - | ACAA1 and EHHADH and HSD17B4 | 7876265, 20558530
Fatty Acid Beta Oxidation (C14:3->C12:3), Peroxisomal | CoA + H2O + NAD+ + O2 + 5,8,11-Tetradecatrienoyl Coenzyme A => acetyl-CoA + H+ + H2O2 + NADH + 3,6,9-Dodecatrienoyl Coenzyme A | peroxisome | - | ACAA1 and EHHADH and HSD17B4 and ACOX1 | 20558530
Isomerization (C12:3), Peroxisomal | 3,6,9-Dodecatrienoyl Coenzyme A => 2,6,9-Dodecatrienoyl Coenzyme A | peroxisome | - | EHHADH or ECI2 | 1495956, 2303409, 10419495, 3582650
Fatty Acid Beta Oxidation (C12:3->C10:2), Peroxisomal | CoA + H2O + NAD+ + 2,6,9-Dodecatrienoyl Coenzyme A => acetyl-CoA + H+ + NADH + 4,7-Decadienoyl Coenzyme A | peroxisome | - | ACAA1 and EHHADH and HSD17B4 | 20558530, 20064629
Fatty Acid Beta Oxidation (C10:2->C10:3), Peroxisomal | O2 + 4,7-Decadienoyl Coenzyme A => H2O2 + 2,4,7-Decatrienoyl Coenzyme A | peroxisome | - | ACOX1 | 18536048, 17458872
Fatty Acid Beta Oxidation (C10:3->C10:2), Peroxisomal | H+ + NADPH + 2,4,7-Decatrienoyl Coenzyme A => NADP+ + 3,7-Decadienoyl Coenzyme A | peroxisome | - | DECR2 | 11514237
Isomerization (C10:2), Peroxisomal | 3,7-Decadienoyl Coenzyme A => 2,7-Decadienoyl Coenzyme A | peroxisome | - | EHHADH or ECI2 | 1495956, 2303409, 10419495, 3582650
Fatty Acid Beta Oxidation (C10:2->C8:1), Peroxisomal | CoA + H2O + NAD+ + 2,7-Decadienoyl Coenzyme A => acetyl-CoA + H+ + NADH + 5-Octenoyl Coenzyme A | peroxisome | - | ACAA1 and EHHADH and HSD17B4 | 20558530
Fatty Acid Beta Oxidation (C8:1->C6:1), Peroxisomal | CoA + H2O + NAD+ + O2 + 5-Octenoyl Coenzyme A => acetyl-CoA + H+ + H2O2 + NADH + 3-Hexenoyl Coenzyme A | peroxisome | - | ACAA1 and EHHADH and HSD17B4 and ACOX1 | 20558530
Isomerization (C6:1), Peroxisomal | 3-Hexenoyl Coenzyme A => (2E)-hexenoyl-CoA | peroxisome | - | EHHADH or ECI2 | 1495956, 2303409, 10419495, 3582650
Fatty Acid Beta Oxidation (C6:1->C4:0), Peroxisomal | (2E)-hexenoyl-CoA + CoA + H2O + NAD+ => acetyl-CoA + butyryl-CoA + H+ + NADH | peroxisome | - | ACAA1 and EHHADH and HSD17B4 | 20064629
Fatty Acid Beta Oxidation (C22:5->C22:6), Peroxisomal | (4Z,7Z,10Z,13Z,16Z)-docosapentaenoyl-CoA + O2 => H2O2 + 2,4,7,10,13,16-Docosahexenoyl Coenzyme A | peroxisome | - | ACOX1 | 18536048, 17458872
Fatty Acid Beta Oxidation (C22:6->C22:5), Peroxisomal | H+ + NADPH + 2,4,7,10,13,16-Docosahexenoyl Coenzyme A => NADP+ + 3,7,10,13,16-Docosapentenoyl Coenzyme A | peroxisome | - | DECR2 | 11514237
Isomerization (C22:5), Peroxisomal | 3,7,10,13,16-Docosapentenoyl Coenzyme A => 2,7,10,13,16-Docosapentenoyl Coenzyme A | peroxisome | - | EHHADH or ECI2 | 1495956, 2303409, 10419495, 3582650
Fatty Acid Beta Oxidation (C22:5->C20:4), Peroxisomal | CoA + H2O + NAD+ + 2,7,10,13,16-Docosapentenoyl Coenzyme A => acetyl-CoA + H+ + NADH + 5,8,11,14-Eicosatetraenoyl Coenzyme A | peroxisome | - | ACAA1 and EHHADH and HSD17B4 | 20064629
Fatty Acid Beta Oxidation (C20:4->C20:5), Peroxisomal | O2 + 5,8,11,14-Eicosatetraenoyl Coenzyme A => H2O2 + 2,5,8,11,14-Eicosapentaenoyl Coenzyme A | peroxisome | - | ACOX1 | 18536048, 17458872
Fatty Acid Beta Oxidation (C20:5->C18:4), Peroxisomal | CoA + H2O + NAD+ + 2,5,8,11,14-Eicosapentaenoyl Coenzyme A => acetyl-CoA + H+ + NADH + 3,6,9,12-Octadecatetraenoyl Coenzyme A | peroxisome | - | ACAA1 and EHHADH and HSD17B4 | 20064629
Isomerization (C18:4), Peroxisomal | 3,6,9,12-Octadecatetraenoyl Coenzyme A => 2,6,9,12-Octadecatetraenoyl Coenzyme A | peroxisome | - | EHHADH or ECI2 | 1495956, 2303409, 10419495, 3582650
Fatty Acid Beta Oxidation (C18:4->C16:3), Peroxisomal | CoA + H2O + NAD+ + 2,6,9,12-Octadecatetraenoyl Coenzyme A => acetyl-CoA + H+ + NADH + 4,7,10-Hexadecatrienoyl Coenzyme A | peroxisome | - | ACAA1 and EHHADH and HSD17B4 | 20064629
Fatty Acid Beta Oxidation (C16:3->C16:4), Peroxisomal | O2 + 4,7,10-Hexadecatrienoyl Coenzyme A => H2O2 + 2,4,7,10-Hexadecatetraenoyl Coenzyme A | peroxisome | - | ACOX1 | 18536048, 17458872
Fatty Acid Beta Oxidation (C16:4->C16:3), Peroxisomal | H+ + NADPH + 2,4,7,10-Hexadecatetraenoyl Coenzyme A => NADP+ + 3,7,10-Hexadecatrienoyl Coenzyme A | peroxisome | - | DECR2 | 11514237
Isomerization (C16:3), Peroxisomal | 3,7,10-Hexadecatrienoyl Coenzyme A => 2,7,10-Hexadecatrienoyl Coenzyme A | peroxisome | - | EHHADH or ECI2 | 1495956, 2303409, 10419495, 3582650
Fatty Acid Beta Oxidation (C16:3->C14:2), Peroxisomal | CoA + H2O + NAD+ + 2,7,10-Hexadecatrienoyl Coenzyme A => acetyl-CoA + H+ + NADH + 5,8-Tetradecadienoyl Coenzyme A | peroxisome | - | ACAA1 and EHHADH and HSD17B4 | 20558530
Fatty Acid Beta Oxidation (C14:2->C12:2), Peroxisomal | CoA + H2O + NAD+ + O2 + 5,8-Tetradecadienoyl Coenzyme A => acetyl-CoA + H+ + H2O2 + NADH + 3,6-Dodecadienoyl Coenzyme A | peroxisome | - | ACAA1 and EHHADH and HSD17B4 and ACOX1 | 20558530
Isomerization (C12:2), Peroxisomal | 3,6-Dodecadienoyl Coenzyme A => 2,6-Dodecadienoyl Coenzyme A | peroxisome | - | EHHADH or ECI2 | 1495956, 2303409, 10419495, 3582650
Fatty Acid Beta Oxidation (C12:2->C10:1), Peroxisomal | CoA + H2O + NAD+ + 2,6-Dodecadienoyl Coenzyme A => 4-cis-decenoyl-CoA + acetyl-CoA + H+ + NADH | peroxisome | - | ACAA1 and EHHADH and HSD17B4 | 20558530
RE1519X | 4-cis-decenoyl-CoA + FAD => 2-trans-4-cis-decadienoyl-CoA + FADH2 | peroxisome | 1.3.99.13 | ACOX3 or ACOX1 | 10407780, 11356167, 8973539
Fatty Acid Beta Oxidation (C10:2->C10:1), Peroxisomal | 2-trans-4-cis-decadienoyl-CoA + H+ + NADPH => NADP+ + trans-3-decenoyl-CoA | peroxisome | - | DECR2 | 11514237
Fatty Acid Beta Oxidation (C10:1->C10:2), Peroxisomal | 4-cis-decenoyl-CoA + O2 => 2-trans-4-cis-decadienoyl-CoA + H2O2 | peroxisome | - | ACOX1 | 18536048, 17458872
Beta Oxidation of Long Chain Fatty Acid | (6Z,9Z,12Z,15Z,18Z,21Z)-tetracosahexaenoyl-CoA + CoA + H2O + NAD+ + O2 => (4Z,7Z,10Z,13Z,16Z,19Z)-docosahexaenoyl-CoA + acetyl-CoA + H+ + H2O2 + NADH | peroxisome | 4.2.1.74 | (ACAA1 and HSD17B4 and ACOX1) or (ACAA1 and EHHADH and ACOX1) | -
Beta Oxidation of Long Chain Fatty Acid | (4Z,7Z,10Z,13Z,16Z,19Z)-docosahexaenoyl-CoA + CoA + H2O + NAD+ => acetyl-CoA + H+ + NADH + (5Z,8Z,11Z,14Z,17Z)-eicosapentaenoyl-CoA | peroxisome | 4.2.1.74 | (ACAA1 and HSD17B4 and ACOX1) or (ACAA1 and EHHADH and ACOX1) | -
Beta Oxidation of Long Chain Fatty Acid | CoA + H2O + hexacosanoyl-CoA + NAD+ + O2 => acetyl-CoA + H+ + H2O2 + NADH + tetracosanoyl-CoA | peroxisome | 4.2.1.74 | (ACAA1 and HSD17B4 and ACOX1) or (ACAA1 and EHHADH and ACOX1) | -
Beta Oxidation of Long Chain Fatty Acid | 2 CoA + 2 H2O + 2 NAD+ + 2 O2 + tetracosanoyl-CoA => 2 acetyl-CoA + eicosanoyl-CoA + 2 H+ + 2 H2O2 + 2 NADH | peroxisome | 4.2.1.74 | (ACAA1 and HSD17B4 and ACOX1) or (ACAA1 and EHHADH and ACOX1) | -
Beta Oxidation of Long Chain Fatty Acid | CoA + eicosanoyl-CoA + H2O + NAD+ + O2 => acetyl-CoA + H+ + H2O2 + NADH + stearoyl-CoA | peroxisome | 4.2.1.74 | (ACAA1 and HSD17B4 and ACOX1) or (ACAA1 and EHHADH and ACOX1) | -
Beta Oxidation of Long Chain Fatty Acid | CoA + H2O + NAD+ + O2 + stearoyl-CoA => acetyl-CoA + H+ + H2O2 + NADH + palmitoyl-CoA | peroxisome | 2.3.1.16 | (ACAA1 and HSD17B4 and ACOX1) or (ACAA1 and EHHADH and ACOX1) | -
Beta Oxidation of Long Chain Fatty Acid | 4 CoA + 4 H2O + 4 NAD+ + 4 O2 + palmitoyl-CoA => 4 acetyl-CoA + 4 H+ + 4 H2O2 + 4 NADH + octanoyl-CoA | peroxisome | 4.2.1.74 | (ACAA1 and HSD17B4 and ACOX1) or (ACAA1 and EHHADH and ACOX1) | -
Palmitoyl Coenzyme A:L-Carnitine O-Palmitoyltransferase | L-carnitine + palmitoyl-CoA <=> CoA + L-palmitoylcarnitine | peroxisome | 2.3.1.21 | CPT1A and CPT2 | 1735445, 1988962, 2355017, 6361812, 7892212
Fatty Acid Beta Oxidation (C16->C14), Peroxisomal | CoA + H2O + NAD+ + O2 + palmitoyl-CoA => acetyl-CoA + H+ + H2O2 + myristoyl-CoA + NADH | peroxisome | - | ACAA1 and EHHADH and HSD17B4 and ACOX1 | 11411544, 7876265
Fatty Acid Beta Oxidation (C14->C12), Peroxisomal | CoA + H2O + myristoyl-CoA + NAD+ + O2 => acetyl-CoA + H+ + H2O2 + lauroyl-CoA + NADH | peroxisome | - | ACAA1 and EHHADH and HSD17B4 and ACOX1 | 11411544
Fatty Acid Beta Oxidation (C12->C10), Peroxisomal | CoA + H2O + lauroyl-CoA + NAD+ + O2 => acetyl-CoA + decanoyl-CoA + H+ + H2O2 + NADH | peroxisome | - | ACAA1 and EHHADH and HSD17B4 and ACOX1 | 11411544
Fatty Acid Beta Oxidation (C10->C8), Peroxisomal | CoA + decanoyl-CoA + H2O + NAD+ + O2 => acetyl-CoA + H+ + H2O2 + NADH + octanoyl-CoA | peroxisome | - | ACAA1 and EHHADH and HSD17B4 and ACOX1 | 11411544
Fatty Acid Beta Oxidation (C24->C22), Peroxisomal | CoA + H2O + NAD+ + O2 + tetracosanoyl-CoA => acetyl-CoA + docosanoyl-CoA + H+ + H2O2 + NADH | peroxisome | - | ACAA1 and EHHADH and HSD17B4 and ACOX1 | 2117919
Fatty Acid Beta Oxidation (C22->C20), Peroxisomal | CoA + docosanoyl-CoA + H2O + NAD+ + O2 => acetyl-CoA + eicosanoyl-CoA + H+ + H2O2 + NADH | peroxisome | - | ACAA1 and EHHADH and HSD17B4 and ACOX1 | 11124748
Heptadecanoate Transport into the Mitochondria | heptadecanoylcarnitine [cytosol] <=> heptadecanoylcarnitine [mitochondria] | several | 1.1.1.88 | SLC25A20 | 14598172
Lecithin-Cholesterol Acyltransferase | cholesterol + PC-LD pool => cholesterol-ester pool + 2-lysolecithin pool | extracellular | 2.3.1.43 | LCAT | 11435418, 11966470 Closed in the default model.
Transport into the Mitochondria (Carnitine) | (6Z,9Z)-octadecadienoylcarnitine [cytosol] <=> (6Z,9Z)-octadecadienoylcarnitine [mitochondria] | several | 4.4.1.5 | SLC25A20 | -
Transport into the Mitochondria (Carnitine) | linoleic-carnitine [cytosol] <=> linoleic-carnitine [mitochondria] | several | - | SLC25A20 | -
Transport into the Mitochondria (Carnitine) | gamma-linolenoylcarnitine [cytosol] <=> gamma-linolenoylcarnitine [mitochondria] | several | - | SLC25A20 | -
Transport into the Cytosol from Peroxisome (Carnitine) | O-propanoylcarnitine [peroxisome] => O-propanoylcarnitine [cytosol] | several | - | - | 7654220 Closed in the default model.
Transport into the Mitochondria from Cytosol (Carnitine) | O-propanoylcarnitine [cytosol] <=> O-propanoylcarnitine [mitochondria] | several | - | SLC25A20 | 7654220
Pentadecanoate Transport into the Mitochondria | pentadecanoylcarnitine [cytosol] <=> pentadecanoylcarnitine [mitochondria] | several | 4.2.1.17 | SLC25A20 | 14598172
Transport into the Mitochondria (Carnitine) | (6Z,9Z,12Z,15Z)-octadecatetraenoylcarnitine [cytosol] <=> (6Z,9Z,12Z,15Z)-octadecatetraenoylcarnitine [mitochondria] | several | 2.4.99.7 | SLC25A20 | -
Transport into the Mitochondria (Carnitine) | (9Z,12Z,15Z,18Z,21Z)-tetracosapentaenoylcarnitine [cytosol] <=> (9Z,12Z,15Z,18Z,21Z)-tetracosapentaenoylcarnitine [mitochondria] | several | - | SLC25A20 | -
Transport into the Mitochondria (Carnitine) | (6Z,9Z,12Z,15Z,18Z)-tetracosapentaenoylcarnitine [cytosol] <=> (6Z,9Z,12Z,15Z,18Z)-tetracosapentaenoylcarnitine [mitochondria] | several | 3.6.1.15 | SLC25A20 | -
Transport into the Mitochondria (Carnitine) | (9Z,12Z,15Z,18Z)-tetracosatetraenoylcarnitine [cytosol] <=> (9Z,12Z,15Z,18Z)-tetracosatetraenoylcarnitine [mitochondria] | several | - | SLC25A20 | -
Transport into the Mitochondria (Carnitine) | (5Z,8Z,11Z,14Z,17Z)-eicosapentaenoylcarnitine [cytosol] <=> (5Z,8Z,11Z,14Z,17Z)-eicosapentaenoylcarnitine [mitochondria] | several | 1.11.1.7 | SLC25A20 | -
Transport into the Mitochondria (Carnitine) | tetradecenoylcarnitine(5) [cytosol] <=> tetradecenoylcarnitine(5) [mitochondria] | several | 2.7.1.28 | SLC25A20 | -
Palmitoyl Coenzyme A:L-Carnitine O-Palmitoyltransferase | L-carnitine + linoleoyl-CoA => CoA + linoleic-carnitine | peroxisome | 2.3.1.21 | CPT1A and CPT2 | 1735445, 1988962, 2355017, 6361812, 7892212
Long-Chain-Fatty-Acid---Coa Ligase | ATP + CoA + palmitolate => AMP + PPi + (2E)-hexadecenoyl-CoA | endoplasmic reticulum | 6.2.1.3 | ACSL4 or ACSL3 or ACSBG2 or SLC27A2 or ACSL1 or ACSL6 or ACSL5 | 8584017
Long-Chain-Fatty-Acid---Coa Ligase | ATP + CoA + palmitolate => AMP + PPi + (2E)-hexadecenoyl-CoA | cytosol | 6.2.1.3 | ACSL4 or ACSL3 or ACSBG2 or SLC27A2 or ACSL1 or ACSL6 or ACSL5 | 8584017
Long-Chain-Fatty-Acid---Coa Ligase | ATP + CoA + 8 H+ + stearidonic acid => AMP + PPi + stearoyl-CoA | endoplasmic reticulum | 6.2.1.3 | ACSL4 or ACSL3 or ACSBG2 or SLC27A2 or ACSL1 or ACSL6 or ACSL5 | 8584017
Long-Chain-Fatty-Acid---Coa Ligase | ATP + CoA + linolenate => AMP + gamma-linolenoyl-CoA + PPi | endoplasmic reticulum | 6.2.1.3 | ACSL4 or ACSL3 or ACSBG2 or SLC27A2 or ACSL1 or ACSL6 or ACSL5 | 8584017
Long-Chain-Acyl Coenzyme A Dehydrogenase | 3-oxooleoyl-CoA + CoA => acetyl-CoA + palmitoleoyl-CoA | mitochondria | 2.3.1.86 | (HADHB and ACAA2) or (ACAA1 and HADHB) | -
RE1516X | FAD + linoleoyl-CoA <=> FADH2 + trans,cis,cis-2,9,12-octadecatrienoyl-CoA | peroxisome | 1.3.99.13 | ACOX3 or ACOX1 | 10407780, 11356167, 8973539
RE1517X | cis,cis-palmito-7,10-dienoyl-CoA + FAD <=> FADH2 + trans,cis,cis-2,7,10-hexadecatrienoyl-CoA | peroxisome | 1.3.99.13 | ACOX3 or ACOX1 | 10407780, 11356167, 8973539
RE1518X | cis,cis-myristo-5,8-dienoyl-CoA + FAD <=> FADH2 + trans-2-cis,cis-5,8-tetradecatrienoyl-CoA | peroxisome | 1.3.99.13 | ACOX3 or ACOX1 | 10407780, 11356167, 8973539
Long-Chain-Fatty-Acid- Coenzyme A Ligase | ATP + CoA + palmitolate => AMP + palmitoleoyl-CoA + PPi | mitochondria | 6.2.1.3 | ACSL4 or ACSL3 or ACSL1 or ACSL6 or ACSL5 | 10479480, 9784915
RE2913X | FAD + palmitoleoyl-CoA <=> FADH2 + trans,cis-hexadeca-2,9-dienoyl-CoA | peroxisome | 1.3.99.3 | ACOX3 or ACOX1 | 1047780, 11135616, 8973539
RE2914X | (7Z)-tetradecenoyl-CoA + FAD <=> FADH2 + trans,cis-myristo-2,7-dienoyl-CoA | peroxisome | 1.3.99.3 | ACOX3 or ACOX1 | 1047780, 11135616, 8973539
Acyl Coenzyme A Oxidase | cis,cis-myristo-5,8-dienoyl-CoA + O2 => H2O2 + trans-2-cis,cis-5,8-tetradecatrienoyl-CoA | mitochondria | 1.3.3.6 | ACOX1 | 10407780, 7775433
Dodecenoyl Coenzyme A Isomerase | trans-2-cis,cis-5,8-tetradecatrienoyl-CoA <=> (3E,5Z,8Z)-Tetradecatrienoyl Coenzyme A | mitochondria | 5.3.3.8 | EHHADH or ECI1 or ECI2 | 10407780, 7775433
RE3000M | (3E,5Z,8Z)-Tetradecatrienoyl Coenzyme A <=> Trans-2-Cis,Cis-4,8-Tetradecatrienoyl Coenzyme A | mitochondria | 2.3.1.16 | ECH1 | 10407780, 7775433
2,4-Dienoyl Coenzyme A Reductase (NADPH) | H+ + NADPH + Trans-2-Cis,Cis-4,8-Tetradecatrienoyl Coenzyme A <=> NADP+ + Trans-3-Cis-8-Tetradecadienoyl Coenzyme A | mitochondria | 1.3.1.34 | DECR1 | 10407780, 7775433
Dodecenoyl Coenzyme A Isomerase | Trans-2-Cis-8-Tetradecadienoyl Coenzyme A <=> Trans-3-Cis-8-Tetradecadienoyl Coenzyme A | mitochondria | 5.3.3.8 | EHHADH or ECI1 or ECI2 | 10407780, 7775433
Enoyl Coenzyme A Hydratase | H2O + Trans-2-Cis-8-Tetradecadienoyl Coenzyme A <=> (3S)-3-Hydroxy-Cis-8-Tetradecenoyl Coenzyme A | mitochondria | 4.2.1.17 | HADHA or EHHADH or ECHS1 or HADHB | 10407780, 7775433
3-Hydroxyacyl Coenzyme A Dehydrogenase | NAD+ + (3S)-3-Hydroxy-Cis-8-Tetradecenoyl Coenzyme A <=> H+ + NADH + 3-Oxo-Cis-8-Tetradecenoyl Coenzyme A | mitochondria | 1.1.1.35 | HSD17B10 or EHHADH or HSD17B4 or HADH | 10407780, 7775433
Phytanate- Coenzyme A Ligase | ATP + CoA + phytanic acid <=> AMP + PPi + 3(S)-Phytanoyl Coenzyme A | peroxisome | 6.2.1.24 | SLC27A2 | 11356164
Phytanoyl Coenzyme A Dioxygenase | AKG + O2 + 3(S)-Phytanoyl Coenzyme A => CO2 + succinate + 3(S)-2-Hydroxyphytanoyl Coenzyme A | peroxisome | 1.14.11.18 | PHYH | 8954107
RE3072X | 3(S)-2-Hydroxyphytanoyl Coenzyme A <=> 2(S)-pristanal + formyl-CoA | peroxisome | 1.2.1.3 | HACL1 | 10468558
Long-Chain-Aldehyde Dehydrogenase | 2(S)-pristanal + H2O + NAD+ <=> 2 H+ + NADH + pristanic acid | peroxisome | 1.2.1.48 | - | 11356164, 9662422
Long-Chain-Fatty-Acid- Coenzyme A Ligase | ATP + CoA + pristanic acid <=> (2S)-pristanoyl-CoA + AMP + PPi | peroxisome | 6.2.1.3 | ACSL4 or ACSL3 or SLC27A2 or ACSL1 or ACSL6 or ACSL5 | 11060359, 11356164
Fatty Acid Activation (C15), Peroxisomal | ATP + CoA + pristanic acid => AMP + PPi + Pristanoyl Coenzyme A | peroxisome | - | SLC27A2 | 11591435, 10198260
Peroxisomal Lumped Long Chain Fatty Acid Oxidation | 3 CoA + 3 H2O + 3 NAD+ + 2 O2 + Pristanoyl Coenzyme A => acetyl-CoA + 5 H+ + 2 H2O2 + 3 NADH + 2 propanoyl-CoA + 4,8-Dimethylnonanoyl Coenzyme A | peroxisome | 3.1.4.17 | ACAA1 and ACOX3 and EHHADH and HSD17B4 | 11591435, 12814641, 15599942, 1679347, 7487879, 8188243
Carnitine Dimethyl Nonanoyl Transferase, Revsible, Peroxisomal | L-carnitine + 4,8-Dimethylnonanoyl Coenzyme A <=> CoA + 4,8-dimethylnonanoylcarnitine | peroxisome | 2.3.1.7 | CROT or CRAT | 15464416, 7829107
Peroxisomal Acyl Coenzyme A Thioesterase | H2O + Pristanoyl Coenzyme A => CoA + H+ + pristanic acid | peroxisome | - | ACOT2 | 10944470
Fatty Acid Beta Oxidation (C15Br->C13Br), Peroxisomal | CoA + H2O + NAD+ + O2 + Pristanoyl Coenzyme A => 4,8,12-trimethyltridecanoyl-CoA + H+ + H2O2 + NADH + propanoyl-CoA | peroxisome | - | ACAA1 and ACOX3 and EHHADH and HSD17B4 | 11591435
Fatty Acid Beta Oxidation (C13Br->C11Br), Peroxisomal | 4,8,12-trimethyltridecanoyl-CoA + CoA + H2O + NAD+ + O2 => acetyl-CoA + H+ + H2O2 + NADH + 2,6,10-Trimethyl Undecanoyl Coenzyme A | peroxisome | - | ACAA1 and ACOX3 and EHHADH and HSD17B4 | 11591435
Fatty Acid Beta Oxidation (C11Br->C9Br), Peroxisomal | CoA + H2O + NAD+ + O2 + 2,6,10-Trimethyl Undecanoyl Coenzyme A => H+ + H2O2 + NADH + propanoyl-CoA + 4,8-Dimethylnonanoyl Coenzyme A | peroxisome | - | ACAA1 and ACOX3 and EHHADH and HSD17B4 | 11591435
RE3110R | (6Z,9Z,12Z,15Z)-octadecatetraenoyl-CoA + H+ + malonyl-CoA => CO2 + CoA + 3-keto-eicosa-8,11,14,17-all-cis-tetraenoyl-CoA | endoplasmic reticulum | 3.3.2.9 | ELOVL5 or ELOVL1 or ELOVL6 or ELOVL2 | 10970790
RE3112R | H+ + NADPH + 3-keto-eicosa-8,11,14,17-all-cis-tetraenoyl-CoA <=> NADP+ + 3(S)-hydroxy-all-cis-8,11,14,17-eicosatetraenoyl-CoA | endoplasmic reticulum | 3.1.3.59 | ELOVL1 | 10970790
RE3113R | 3(S)-hydroxy-all-cis-8,11,14,17-eicosatetraenoyl-CoA <=> H2O + eicosa-(2E,8Z,11Z,14Z,17Z)-pentaenoyl-CoA | endoplasmic reticulum | - | ELOVL1 | 10970790
RE3106R | H+ + NADPH + eicosa-(2E,8Z,11Z,14Z,17Z)-pentaenoyl-CoA <=> (8Z,11Z,14Z,17Z)-eicosatetraenoyl-CoA + NADP+ | endoplasmic reticulum | - | ELOVL1 | 10970790
RE3170R | (8Z,11Z,14Z,17Z)-eicosatetraenoyl-CoA + H+ + malonyl-CoA => CO2 + CoA + 3-oxo-docosa-10,13,16,19-all-cis-tetraenoyl-CoA | endoplasmic reticulum | - | ELOVL5 or ELOVL1 or ELOVL6 or ELOVL2 | 10970790
RE3171R | H+ + NADPH + 3-oxo-docosa-10,13,16,19-all-cis-tetraenoyl-CoA <=> NADP+ + 3(S)-hydroxy-docosa-10,13,16,19-all-cis-tetraenoyl-CoA | endoplasmic reticulum | 6.2.1.3 | ELOVL1 | 10970790
RE3172R | 3(S)-hydroxy-docosa-10,13,16,19-all-cis-tetraenoyl-CoA <=> H2O + trans,cis,cis,cis,cis-2,10,13,16,19-docosapentaenoyl-CoA | endoplasmic reticulum | - | ELOVL1 | 10970790
RE3169R | H+ + NADPH + trans,cis,cis,cis,cis-2,10,13,16,19-docosapentaenoyl-CoA <=> 10,13,16,19-docosatetraenoyl-CoA + NADP+ | endoplasmic reticulum | 1.1.1.35 | ELOVL1 | 10970790
RE3174R | 10,13,16,19-docosatetraenoyl-CoA + H+ + malonyl-CoA => CO2 + CoA + 3-oxo-tetracosa-12,15,18,21-all-cis-tetraenoyl-CoA | endoplasmic reticulum | - | ELOVL5 or ELOVL1 or ELOVL6 or ELOVL2 | 10970790
RE3175R | H+ + NADPH + 3-oxo-tetracosa-12,15,18,21-all-cis-tetraenoyl-CoA <=> NADP+ + 3(S)-hydroxy-tetracosa-12,15,18,21-all-cis-tetraenoyl-CoA | endoplasmic reticulum | - | ELOVL1 | 10970790
RE3176R | 3(S)-hydroxy-tetracosa-12,15,18,21-all-cis-tetraenoyl-CoA <=> H2O + trans,cis,cis,cis,cis-2,12,15,18,21-tetracosapentaenoyl-CoA | endoplasmic reticulum | - | ELOVL1 | 10970790
RE3173R | H+ + NADPH + trans,cis,cis,cis,cis-2,12,15,18,21-tetracosapentaenoyl-CoA <=> 12,15,18,21-tetracosatetraenoyl-CoA + NADP+ | endoplasmic reticulum | - | ELOVL1 | 10970790